Path2Models BMID000000142666: Tryptophan metabolism
Organism: Helicobacter pylori HUP-B14
3 reactions and 4 genes.
The model assigns no subsystems; reactions are grouped by the KEGG pathway of their KEGG reaction, so a group may be only a fragment of its pathway. Arrows are two-way because the pipeline did not curate directions.

1. Acetyl-CoA:acetyl-CoA C-acetyltransferase, EC 2.3.1.16, 2.3.1.9
   CoA + acetoacetyl-CoA(4-) <-> 2 acetyl-CoA(4-)  (intracellular)
   Genes: HPB14_03240

2. R02670, EC 1.11.1.21, 1.11.1.6
   2 H(+) + 2 hydrogen peroxide + 2 superoxide + Cinnavalininate <-> 2 3-hydroxyanthranilate + 4 dioxygen  (intracellular)
   Genes: HPB14_02260 or HPB14_02305

3. Indole-3-acetamide amidohydrolase, EC 3.5.1.4
   H2O + indole-3-acetamide <-> NH4(+) + indole-3-acetate  (intracellular)
   Genes: HPB14_01455

Genes: HPB14_03240, HPB14_02260, HPB14_02305, HPB14_01455